# Cardiolipin Biosynthesis CL(16:1(9Z)/16:1(9Z)/16:0/18:2(9Z,12Z)) (SMP0209732)

Organism: Homo sapiens
Category: Metabolite Pathway / Metabolic

## Summary
Cardiolipin (CL) is an important component of the inner mitochondrial membrane where it constitutes about 20% of the total lipid composition. It is essential for the optimal function of numerous enzymes that are involved in mitochondrial energy metabolism (Wikipedia). Cardiolipin biosynthesis occurs mainly in the mitochondria, but there also exists an alternative synthesis route for CDP-diacylglycerol that takes place in the endoplasmic reticulum. This second route may supplement this pathway. All membrane-localized enzymes are coloured dark green in the image. First, dihydroxyacetone phosphate (or glycerone phosphate) from glycolysis is used by the cytosolic enzyme glycerol-3-phosphate dehydrogenase [NAD(+)] to synthesize sn-glycerol 3-phosphate. Second, the mitochondrial outer membrane enzyme glycerol-3-phosphate acyltransferase esterifies an acyl-group to the sn-1 position of sn-glycerol 3-phosphate to form 1-acyl-sn-glycerol 3-phosphate (lysophosphatidic acid or LPA). Third, the enzyme 1-acyl-sn-glycerol-3-phosphate acyltransferase converts LPA into phosphatidic acid (PA or 1,2-diacyl-sn-glycerol 3-phosphate) by esterifying an acyl-group to the sn-2 position of the glycerol backbone. PA is then transferred to the inner mitochondrial membrane to continue cardiolipin synthesis. Fourth, magnesium-dependent phosphatidate cytidylyltransferase catalyzes the conversion of PA into CDP-diacylglycerol. Fifth, CDP-diacylglycerol--glycerol-3-phosphate 3-phosphatidyltransferase synthesizes phosphatidylglycerophosphate (PGP). Sixth, phosphatidylglycerophosphatase and protein-tyrosine phosphatase dephosphorylates PGP to form phosphatidylglycerol (PG). Last, cardiolipin synthase catalyzes the synthesis of cardiolipin by transferring a phosphatidyl group from a second CDP-diacylglycerol to PG. It requires a divalent metal cation cofactor.

## References
PMID 16678169, PMID 21173190, PMID 22409430, PMID 18238778, PMID 24549054, PMID 7772607, PMID 14702039, PMID 17974005